Organism: Bos taurus
Category: Metabolite Pathway / Metabolic
Propagated by homology from SMP0015269

Description:
Phosphatidylethanolamines (PE) are a class of phospholipids that incorporate a phosphoric acid headgroup into a diacylglycerol backbone. They are the second most abundant phospholipid in eukaryotic cell membranes, and contrary to phosphatidylcholine, it is concentrated with phosphatidylserine in the cell membrane's inner leaflet. In the visualization, all enzymes that are dark green in colour are membrane-localized. The first pathway synthesizes phosphatidylethanolamine from ethanolamine via the Kennedy pathway. First, the cytosol-localized enzyme choline/ethanolamine kinase catalyzes the conversion of choline into phosphocholine. Second, choline-phosphate cytidylyltransferase, localized to the endoplasmic reticulum membrane, catalyzes the conversion of phosphocholine to CDP-choline. Last, choline/ethanolaminephosphotransferase catalyzes phosphatidylcholine biosynthesis from CDP-choline. It requires either magnesium or manganese ions as cofactors. Phosphatidylethanolamine is also synthesized from phosphatidylserine at the mitochondrial inner membrane by phosphatidylserine decarboxylase. Phosphatidylserine, itself, is synthesized using a base-exchange reaction with phosphatidylcholine. This reaction is catalyzed by phosphatidylserine synthase which is located in the endoplasmic reticulum membrane.

Proteins:
Phosphatidylserine decarboxylase proenzyme, mitochondrial (PISD, Q58DH2); Ethanolamine-phosphate cytidylyltransferase (PCYT2, Q5EA75); Choline kinase alpha (CHKA, F1MI39); Phosphatidylserine synthase 1 (PTDSS1, Q2KHY9); Ethanolaminephosphotransferase 1 (SELENOI, Q17QM4)

Metabolites:
Adenosine diphosphate; Adenosine triphosphate; CDP-Ethanolamine; Carbon dioxide; Choline; Cytidine monophosphate; Cytidine triphosphate; DG(18:1(9Z)/18:4(6Z,9Z,12Z,15Z)/0:0); Ethanolamine; Hydrogen Ion; L-Serine; O-Phosphoethanolamine; PC(18:1(9Z)/18:4(6Z,9Z,12Z,15Z)); PE(18:1(9Z)/18:4(6Z,9Z,12Z,15Z)); PS(18:1(9Z)/18:4(6Z,9Z,12Z,15Z)); Pyrophosphate

Steps:
1. Ethanolamine + Adenosine triphosphate => Adenosine diphosphate + Hydrogen Ion + O-Phosphoethanolamine; catalyst: Choline kinase alpha (CHKA); EC 2.7.1.82
2. Cytidine triphosphate + O-Phosphoethanolamine => CDP-Ethanolamine + Pyrophosphate; catalyst: Ethanolamine-phosphate cytidylyltransferase (PCYT2); EC 2.7.7.14
3. CDP-Ethanolamine + DG(18:1(9Z)/18:4(6Z,9Z,12Z,15Z)/0:0) => Cytidine monophosphate + PE(18:1(9Z)/18:4(6Z,9Z,12Z,15Z)); catalyst: Ethanolaminephosphotransferase 1 (SELENOI)
4. Transport: PE(18:1(9Z)/18:4(6Z,9Z,12Z,15Z)) [Endoplasmic Reticulum Membrane] => PE(18:1(9Z)/18:4(6Z,9Z,12Z,15Z)) [Mitochondrial Inner Membrane]
5. PC(18:1(9Z)/18:4(6Z,9Z,12Z,15Z)) + L-Serine => Choline + PS(18:1(9Z)/18:4(6Z,9Z,12Z,15Z)); catalyst: Phosphatidylserine synthase 1 (PTDSS1); EC 2.7.8.-
6. Transport: PS(18:1(9Z)/18:4(6Z,9Z,12Z,15Z)) [Endoplasmic Reticulum Membrane] => PS(18:1(9Z)/18:4(6Z,9Z,12Z,15Z)) [Mitochondrial Inner Membrane]
7. PS(18:1(9Z)/18:4(6Z,9Z,12Z,15Z)) => PE(18:1(9Z)/18:4(6Z,9Z,12Z,15Z)) + Carbon dioxide; catalyst: Phosphatidylserine decarboxylase proenzyme, mitochondrial (PISD)

Linked pathways:
Phosphatidylcholine Biosynthesis via PC(18:1(9Z)/18:4(6Z,9Z,12Z,15Z))

References:
PMID 19393038, PMID 16305752, PMID 6859873

Pathway: Phosphatidylethanolamine Biosynthesis PE(18:1(9Z)/18:4(6Z,9Z,12Z,15Z)) (SMP0082420, PW083438)